One subsystem of RPMI_8226 (SysBioChalmers/EnzymeConstrained_humanModels), a genome-scale metabolic model of Homo sapiens: 16 reactions and 358 genes.

reaction | equation | compartment | EC | gene rule | PMID
Carboxylesterase | cocaine + H2O -> benzoate + ecgonine-methyl ester + H+ | cytosol | 3.1.1.1, 3.1.1.84, 3.1.1.56 | CES2 or CES1 | -
HMR_8645 | cocaine + H2O -> benzoate + ecgonine-methyl ester + H+ | endoplasmic reticulum | 3.1.1.84 | CES2 | -
HMR_9474 | hippurate + SAM -> O-methylhippurate + SAH | cytosol | 2.1.1.6 | COMT or LRRC51 or TOMT | 4436409
GTP:5-Hydroxy-L-Lysine O-Phosphotransferase | GTP + L-hydroxylysine <-> GDP + 5-Phosphonooxy-L-lysine | cytosol | 2.7.1.81 | HYKK | -
5-Phosphonooxy-L-Lysine Phospho-Lyase | H2O + 5-Phosphonooxy-L-lysine -> 2-aminoadipate 6-semialdehyde + H+ + NH3 + Pi | cytosol | 4.2.3.134 | PHYKPL | -
HMR_9556 | H2O + lactose-6-phosphate -> lactose + Pi | extracellular | 3.2.1.23 | LCT and GLB1L and GLB1 and TMPPE | 3109378
HMR_9571 | gamma-glutamyl-beta-cyanoalanine + H2O -> glutamate + H+ + L-3-cyanoalanine | extracellular | 2.3.2.2 | GGT1 or GGT7 or GGTLC3 | 1968061
HMR_9572 | glutamate + 2 H+ + L-3-cyanoalanine -> CO2 + gamma-glutamyl-3-aminopropiononitrile + H2O | extracellular | 2.3.2.2 | GGT1 or GGT7 or GGTLC3 | 1968061
HMR_9488 | 2 [phosphorylase B] + 4 ATP -> [phosphorylase A] + 4 ADP | cytosol | 2.7.11.19 | (PHKA1 and PHKB and PHKG1) or PHKA2 or CALM2 or PHKG2 or CALM3 or CALM1 | -
HMR_9489 | [phosphorylase A] + 4 H2O -> 2 [phosphorylase B] + 4 Pi | cytosol | 3.1.3.17 | - | -
HMR_9493 | m00190c + ATP -> [myosin light chain]-phosphate + ADP | cytosol | 2.7.11.18 | MYLK or MYLK2 | -
HMR_9494 | [myosin light chain]-phosphate + H2O -> m00190c + Pi | cytosol | 3.1.3.53 | - | -
HMR_9516 | [pyruvate dehydrogenase (acetyl transferring)]-phosphate + H2O -> [pyruvate dehydrogenase (acetyl transferring)] + Pi | cytosol | 3.1.3.43 | PDP1 or PDP2 | -
HMR_9517 | [pyruvate dehydrogenase (acetyl transferring)] + ATP -> [pyruvate dehydrogenase (acetyl transferring)]-phosphate + ADP + H+ | cytosol | 2.7.11.2 | PDK2 or PDK3 or PDK1 | -
HMR_9577 | [protein] + ATP -> ADP + phosphoprotein | cytosol | 2.7.11.1, 2.7.11.8, 2.7.11.9, 2.7.11.10, 2.7.11.11, 2.7.11.12, 2.7.11.13, 2.7.11.17, 2.7.11.21, 2.7.11.22, 2.7.11.24, 2.7.11.25, 2.7.11.30, 2.7.12.1, 2.7.12.2 | (TGFBR1 and TGFBR2) or (IKBKB and CHUK) or (CSNK2A2 and CSNK2A1) or (CDK8 and CDK19) or (RAF1 and BRAF) or CAMKK1 or MAP3K14 or CDKL3 or MARK4 or CDK11A or DYRK4 or MAP4K3 or MAP4K5 or CLK1 or VRK2 or MAP2K3 or TRIO or MAPK9 or EIF2AK2 or CDK14 or RIOK2 or CDK17 or WNK1 or HIPK2 or PKN2 or MAP2K4 or SLK or CDK13 or PRKCZ or ROCK1 or MAST4 or MAPK6 or TESK2 or CSNK2A2 or RPS6KA2 or PRKACA or MARK2 or STK10 or MAP3K13 or NUAK1 or MARK3 or MAP2K7 or ARAF or MKNK1 or MOK or STK17B or ULK2 or MAP3K4 or MAST2 or EIF2AK1 or NLK or AURKA or MAPKAPK5 or MAP3K1 or SRPK1 or CDC7 or MAST3 or MKNK2 or MAPK1 or CDKL1 or VRK1 or RPS6KA5 or STK4 or CSNK2A1 or RIOK3 or PIM2 or CDK16 or STK24 or MAPK3 or SGK3 or RIPK2 or STK3 or MAP4K1 or DMPK or VRK3 or AKT2 or PRKD2 or MAST1 or CDK6 or PRKAG2 or LIMK1 or TESK1 or MAPK8 or MAP3K8 or RPS6KB1 or PRKAR1A or HIPK3 or CAMKK2 or MAPK14 or STK38 or CILK1 or PRP4K or TTK or CERT1 or CLK4 or CSNK1A1 or PRKAR2A or MAPKAPK3 or ACVR2B or NEK4 or ACVR1 or STK16 or PASK or STK25 or PRKD3 or AAK1 or CDK18 or NEK2 or RPS6KA1 or STK11 or SGK1 or NEK6 or NEK9 or MASTL or CIT or PKN1 or CDK2 or RIOK1 or GTF2F1 or STK35 or MAP2K2 or DYRK2 or PKMYT1 or EIF2AK4 or RIPK3 or PRKCSH or STK33 or PAK4 or MAP3K10 or LATS1 or PRKAB2 or PRKAA1 or DSTYK or CSNK1G2 or CDK7 or ROCK2 or STK26 or TAOK3 or SRPK2 or MAP3K7 or CDK4 or ACVR1B or NEK3 or RPS6KC1 or CDK9 or PRPF4 or PIM1 or RIPK1 or NEK1 or MAP2K5 or ENSG00000137843 or BMP2K or MAP3K12 or TSSK4 or ULK3 or PDPK1 or MINK1 or CSNK1D or AKT1 or PLK4 or MAP3K6 or PRKACB or MAP3K21 or TLK2 or CASK or TAF1 or CAMK2G or ATM or CHEK1 or TAOK2 or CSNK1G3 or NEK7 or UHMK1 or LRRK1 or TTN or MAPK13 or BUB1B or SMG1 or DYRK1A or PINK1 or PSKH1 or KALRN or PKN3 or TAOK1 or SIK3 or NEK8 or RPS6KA4 or TSSK3 or MAPKAPK2 or HIPK1 or STK36 or NUAK2 or PRKCI or SNRK or PRKCD or STK17A or CDK5 or FASTK or WNK2 or MELK or STK32C or ILK or WEE1 or MAPK7 or PRKCB or PLK1 or CDK12 or DAPK3 or ULK4 or MAP4K2 or PBK or MLKL or MAP2K1 or CSNK1G1 or BUB1 or MAP3K2 or SIK2 or CDK1 or DCLK2 or PRKCE or CDC42BPG or EIF2AK3 or TP53RK or OXSR1 or MAP3K11 or PLK3 or ATR or RPS6KB2 or CLK2 or ULK1 or RPS6KA3 or TSSK6 or ERN1 or GAK or AURKB or CLK3 or PAK2 or MAPK15 or LIMK2 or CAMK1D or RIPK4 or TBK1 or CHEK2 or PRKX or IRAK1 or PRKD1 or CDK10 or MAPK11 or BCR or MAPK12 or PRKAR1B or PIK3R4 or MAP3K5 or IRAK4 or PIM3 or TLK1 or STK39 or CDC42BPB or MAP3K3 or BMPR2 or WHR1 or CSNK2B or STK38L or CSNK1E or CDK11B or CDK3 or PRKDC or IKBKE | -
HMR_9578 | H2O + phosphoprotein -> [protein] + Pi | cytosol | 3.1.3.16 | (PPP3CA and PPP3R1) or (PPP2R1A and PPP2CA) or (PPP2CB and PPP2R1A and PPP2R2A) or PPP5C or PHLPP2 or CTDP1 or DUSP12 or PHLPP1 or SSH1 or PPM1F or CDKN3 or PPM1A or PPP3CB or DUSP3 or PTPMT1 or DUSP16 or EPM2A or DUSP22 or PPM1G or PPP6C or DUSP1 or DUSP4 or PPP3CC or RPAP2 or STYXL1 or ILKAP or PPP1R1A or PPP2R1B or PPM1B or DUSP5 or DUSP6 or SSH2 or DUSP10 or DUSP11 or CTDSP1 or PPP4C or DUSP2 or DUSP23 or SSU72 or PPM1K or DUSP7 or PPM1M or UBLCP1 or ENSG00000167393 or PPM1D or PPP1CA or SSH3 or CTDSP2 or PPP1R2 or DUSP8 or PPP1CC or DUSP28 or PPP1CB or PGAM5 or DUSP14 | -

Genes: CES2, CES1, COMT, LRRC51, TOMT, PHKA1, PHKB, PHKG1, PHKA2, CALM2, PHKG2, CALM3, CALM1, MYLK, MYLK2, PDP1, PDP2, PDK2, PDK3, PDK1, HYKK, PHYKPL, LCT, GLB1L, GLB1, TMPPE, GGT1, GGT7, GGTLC3, TGFBR1, TGFBR2, IKBKB, CHUK, CSNK2A2, CSNK2A1, CDK8, CDK19, RAF1, BRAF, CAMKK1, MAP3K14, CDKL3, MARK4, CDK11A, DYRK4, MAP4K3, MAP4K5, CLK1, VRK2, MAP2K3, TRIO, MAPK9, EIF2AK2, CDK14, RIOK2, CDK17, WNK1, HIPK2, PKN2, MAP2K4, SLK, CDK13, PRKCZ, ROCK1, MAST4, MAPK6, TESK2, RPS6KA2, PRKACA, MARK2, STK10, MAP3K13, NUAK1, MARK3, MAP2K7, ARAF, MKNK1, MOK, STK17B, ULK2, MAP3K4, MAST2, EIF2AK1, NLK, AURKA, MAPKAPK5, MAP3K1, SRPK1, CDC7, MAST3, MKNK2, MAPK1, CDKL1, VRK1, RPS6KA5, STK4, RIOK3, PIM2, CDK16, STK24, MAPK3, SGK3, RIPK2, STK3, MAP4K1, DMPK, VRK3, AKT2, PRKD2, MAST1, CDK6, PRKAG2, LIMK1, TESK1, MAPK8, MAP3K8, RPS6KB1, PRKAR1A, HIPK3, CAMKK2, MAPK14, STK38, CILK1, PRP4K, TTK, CERT1, CLK4, CSNK1A1, PRKAR2A, MAPKAPK3, ACVR2B, NEK4, ACVR1, STK16, PASK, STK25, PRKD3, AAK1, CDK18, NEK2, RPS6KA1, STK11, SGK1, NEK6, NEK9, MASTL, CIT, PKN1, CDK2, RIOK1, GTF2F1, STK35, MAP2K2, DYRK2, PKMYT1, EIF2AK4, RIPK3, PRKCSH, STK33, PAK4, MAP3K10, LATS1, PRKAB2, PRKAA1, DSTYK, CSNK1G2, CDK7, ROCK2, STK26, TAOK3, SRPK2, MAP3K7, CDK4, ACVR1B, NEK3, RPS6KC1, CDK9, PRPF4, PIM1, RIPK1, NEK1, MAP2K5, ENSG00000137843, BMP2K, MAP3K12, TSSK4, ULK3, PDPK1, MINK1, CSNK1D, AKT1, PLK4, MAP3K6, PRKACB, MAP3K21, TLK2, CASK, TAF1, CAMK2G, ATM, CHEK1, TAOK2, CSNK1G3, NEK7, UHMK1, LRRK1, TTN, MAPK13, BUB1B, SMG1, DYRK1A, PINK1, PSKH1, KALRN, PKN3, TAOK1, SIK3, NEK8, RPS6KA4, TSSK3, MAPKAPK2, HIPK1, STK36, NUAK2, PRKCI, SNRK, PRKCD, STK17A, CDK5, FASTK, WNK2, MELK, STK32C, ILK, WEE1, MAPK7, PRKCB, PLK1, CDK12, DAPK3, ULK4, MAP4K2, PBK, MLKL, MAP2K1, CSNK1G1, BUB1, MAP3K2, SIK2, CDK1, DCLK2, PRKCE, CDC42BPG, EIF2AK3, TP53RK, OXSR1, MAP3K11, PLK3, ATR, RPS6KB2, CLK2, ULK1, RPS6KA3, TSSK6, ERN1, GAK, AURKB, CLK3, PAK2, MAPK15, LIMK2, CAMK1D, RIPK4, TBK1, CHEK2, PRKX, IRAK1, PRKD1, CDK10, MAPK11, BCR, MAPK12, PRKAR1B, PIK3R4, MAP3K5, IRAK4, PIM3, TLK1, STK39, CDC42BPB, MAP3K3, BMPR2, WHR1, CSNK2B, STK38L, CSNK1E, CDK11B, CDK3, PRKDC, IKBKE, PPP3CA, PPP3R1, PPP2R1A, PPP2CA, PPP2CB, PPP2R2A, PPP5C, PHLPP2, CTDP1, DUSP12, PHLPP1, SSH1, PPM1F, CDKN3, PPM1A, PPP3CB, DUSP3, PTPMT1, DUSP16, EPM2A, DUSP22, PPM1G, PPP6C, DUSP1, DUSP4, PPP3CC, RPAP2, STYXL1, ILKAP, PPP1R1A, PPP2R1B, PPM1B, DUSP5, DUSP6, SSH2, DUSP10, DUSP11, CTDSP1, PPP4C, DUSP2, DUSP23, SSU72, PPM1K, DUSP7, PPM1M, UBLCP1, ENSG00000167393, PPM1D, PPP1CA, SSH3, CTDSP2, PPP1R2, DUSP8, PPP1CC, DUSP28, PPP1CB, PGAM5, DUSP14

Subsystem: Isolated